Nucleotide interconversion in Anaerostipes caccae L1-92
Subsystem of Anaerostipes caccae DSM 14662 (cgj-tang/MAMBO_MCMC_run), a genome-scale metabolic model of Anaerostipes caccae L1-92. It holds 11 reactions and 10 genes.
The model file names no subsystems; reactions are grouped by the subsystem or pathway that their identifiers have in BiGG, VMH, KEGG or MetaCyc, so a group may be only a fragment of its pathway.

1. adenylate kinase (dTTP)
   AMP + dTTP <-> ADP + dTDP  (cytosol)
   Genes: 411490.6.peg.2967

2. adenylate kinase (dUTP)
   AMP + dUTP <-> ADP + dUDP  (cytosol)
   Genes: 411490.6.peg.2967

3. ATP:dUMP phosphotransferase, EC 3.2.1.18
   ATP + dUMP <-> ADP + dUDP  (cytosol)
   Genes: 0000000.0.peg.1497

4. adenylate kinase (CTP)
   AMP + CTP <-> ADP + CDP  (cytosol)
   Genes: 411490.6.peg.2967

5. adenylate kinase (dATP)
   AMP + dATP <-> ADP + dADP  (cytosol)
   Genes: 411490.6.peg.2967

6. ATP:AMP phosphotransferase Purine metabolism EC:2.7.4.11
   ATP + dAMP(2-) <-> ADP + dADP  (cytosol)
   Genes: 0000000.0.peg.2967

7. adenylate kinase (dCTP)
   AMP + dCTP <-> ADP + dCDP  (cytosol)
   Genes: 411490.6.peg.2967

8. adenylate kinase (dGTP)
   AMP + dGTP <-> ADP + dGDP  (cytosol)
   Genes: 411490.6.peg.2967

9. ITPcytidine 5-phosphotransferase, EC 2.7.4.14
   Cytidine + ITP(3-) -> CMP + H+ + IDP(3-)  (cytosol)
   Genes: (0000000.0.peg.1013 and 0000000.0.peg.1014) or 0000000.0.peg.1455 or 0000000.0.peg.3350 or (0000000.0.peg.499 and 0000000.0.peg.501)

10. UTPcytidine 5-phosphotransferase, EC 2.7.1.48
   Cytidine + UTP -> CMP + H+ + UDP  (cytosol)
   Genes: 0000000.0.peg.1854

11. Uridine triphosphate:AMP phosphotransferase, EC 2.7.4.10
   AMP + UTP <-> ADP + UDP  (cytosol)
   Genes: 411490.6.peg.2967